A KEGG organism pathway
Organism: Shigella boydii CDC 3083-94 (serotype 18) (Prokaryotes > Bacteria > Enterobacteria > Shigella) (part 7 of 9)
Derived from the reference map by orthology, which does not show that the pathway is active here.

[Further reactions]
  D-Phenylalanine <=> Phenylpyruvate. D-Phenylalanine + H2O + Quinone <=> Phenylpyruvate + Ammonia + Hydroquinone (R01374, EC 1.4.5.1). Catalysed by D-amino-acid dehydrogenase: dadA (SbBS512_E1347).
  L-Phenylalanine <=> N-Acetyl-L-phenylalanine. Acetyl-CoA + L-Phenylalanine <=> CoA + N-Acetyl-L-phenylalanine (R00693, EC 2.3.1.53). Catalysed by L-phenylalanine/L-methionine N-acetyltransferase: SbBS512_E3884.
  L-Phenylalanine <=> 2-Phenylacetamide. L-Phenylalanine + Oxygen <=> 2-Phenylacetamide + CO2 (R00698, EC 1.11.1.21). Catalysed by catalase-peroxidase: katG (SbBS512_E4429).
  4-Hydroxyphenylacetate <=> 3,4-Dihydroxyphenylacetate. 4-Hydroxyphenylacetate + Oxygen + NADH + H+ <=> 3,4-Dihydroxyphenylacetate + NAD+ + H2O (R02698, EC 1.14.14.9). Catalysed by 4-hydroxyphenylacetate 3-monooxygenase: hpaB (SbBS512_E4882); flavin reductase (NADH): hpaC.
  Mandelonitrile <=> Prunasin. Prunasin + H2O <=> Mandelonitrile + D-Glucose (R02558, EC 3.2.1.21). Catalysed by beta-glucosidase: bglX (SbBS512_E0841).
  Prunasin <=> Amygdalin. Prunasin + D-Glucose <=> Amygdalin + H2O (R02985, EC 3.2.1.21). Catalysed by beta-glucosidase: bglX.
  Quercetin <=> Isoquercitrin. Isoquercitrin + H2O <=> Quercetin + beta-D-Glucose (R13065, EC 3.2.1.21). Catalysed by beta-glucosidase: bglX.
  4-Coumaryl alcohol <=> p-Hydroxyphenyl lignin (R04007, EC 1.11.1.21). Catalysed by catalase-peroxidase: katG.
  Coniferyl alcohol <=> Guaiacyl lignin (R02596, EC 1.11.1.21). Catalysed by catalase-peroxidase: katG.
  Sinapyl alcohol <=> Syringyl lignin (R03919, EC 1.11.1.21). Catalysed by catalase-peroxidase: katG.
  Itaconate <=> Itaconyl-CoA. ATP + Itaconate + CoA <=> ADP + Orthophosphate + Itaconyl-CoA (R02404, EC 6.2.1.5). Catalysed by succinyl-CoA synthetase alpha subunit: sucD; succinyl-CoA synthetase beta subunit: sucC.
  Glycerone phosphate <=> Methylglyoxal. Glycerone phosphate <=> Methylglyoxal + Orthophosphate (R01016, EC 4.2.3.3). Catalysed by methylglyoxal synthase: mgsA (SbBS512_E2352).
  D-Ribulose 5-phosphate <=> D-Ribulose. ATP + D-Ribulose <=> ADP + D-Ribulose 5-phosphate (R01526, EC 2.7.1.16). Catalysed by L-ribulokinase: araB (SbBS512_E0055).
  GTP <=> GMP. GTP + H2O <=> GMP + Diphosphate (R00426, EC 3.6.1.9). Catalysed by nucleoside triphosphate diphosphatase: SbBS512_E3092.
  GTP <=> Guanosine 3'-diphosphate 5'-triphosphate. ATP + GTP <=> AMP + Guanosine 3'-diphosphate 5'-triphosphate (R00429, EC 2.7.6.5). Catalysed by GTP pyrophosphokinase: relA (SbBS512_E3089); GTP diphosphokinase / guanosine-3',5'-bis(diphosphate) 3'-diphosphatase: spoT (SbBS512_E4101).
  Guanosine 3'-diphosphate 5'-triphosphate <=> Guanosine 3',5'-bis(diphosphate). Guanosine 3'-diphosphate 5'-triphosphate + H2O <=> Guanosine 3',5'-bis(diphosphate) + Orthophosphate (R03409, EC 3.6.1.11, 3.6.1.40). Catalysed by exopolyphosphatase / guanosine-5'-triphosphate,3'-diphosphate pyrophosphatase: ppx (SbBS512_E2876), gppA (SbBS512_E4142).
  Guanosine 3',5'-bis(diphosphate) <=> GDP. Guanosine 3',5'-bis(diphosphate) + H2O <=> GDP + Diphosphate (R00336, EC 3.1.7.2). Catalysed by GTP diphosphokinase / guanosine-3',5'-bis(diphosphate) 3'-diphosphatase: spoT.
  GDP <=> GTP. GTP + Pyruvate <=> GDP + Phosphoenolpyruvate (R00430, EC 2.7.1.40). Catalysed by pyruvate kinase: pykF, pykA.
  GTP <=> 3',5'-Cyclic GMP. GTP <=> 3',5'-Cyclic GMP + Diphosphate (R00434, EC 4.6.1.1). Catalysed by adenylate cyclase, class 1: cyaA (SbBS512_E4265).
  GMP <=> Guanosine. ATP + Guanosine <=> ADP + GMP (R01228, EC 2.7.1.73). Catalysed by inosine kinase: gsk (SbBS512_E0409).
  Guanine <=> GMP. GMP + Diphosphate <=> Guanine + 5-Phospho-alpha-D-ribose 1-diphosphate (R01229, EC 2.4.2.22, 2.4.2.8). Catalysed by hypoxanthine phosphoribosyltransferase: hpt (SbBS512_E0118); xanthine phosphoribosyltransferase: gpt (SbBS512_E0235).
  Xanthine <=> Xanthosine 5'-phosphate. Xanthosine 5'-phosphate + Diphosphate <=> Xanthine + 5-Phospho-alpha-D-ribose 1-diphosphate (R02142, EC 2.4.2.22, 2.4.2.8). Catalysed by hypoxanthine phosphoribosyltransferase: hpt; xanthine phosphoribosyltransferase: gpt.
  Xanthosine 5'-phosphate <=> Xanthosine. Xanthosine 5'-phosphate + H2O <=> Xanthosine + Orthophosphate (R02719, EC 3.1.3.5). Catalysed by 5'-nucleotidase: nagD; 5'/3'-nucleotidase: surE; 5'-nucleotidase / UDP-sugar diphosphatase: SbBS512_A0223, ushA.
  Xanthosine <=> Xanthine. Xanthosine + Orthophosphate <=> Xanthine + alpha-D-Ribose 1-phosphate (R02297, EC 2.4.2.1). Catalysed by purine-nucleoside phosphorylase: deoD; purine/pyrimidine-nucleoside phosphorylase: SbBS512_E0308.
  dGTP <=> dGMP. dGTP + H2O <=> dGMP + Diphosphate (R01855, EC 3.6.1.-). Catalysed by XTP/dITP diphosphohydrolase: rdgB (SbBS512_E3386).
  dGTP <=> Deoxyguanosine. dGTP + H2O <=> Deoxyguanosine + Triphosphate (R01856, EC 3.1.5.1). Catalysed by dGTPase: dgt (SbBS512_E0152).
  Deoxyguanosine <=> dGMP. dGMP + H2O <=> Deoxyguanosine + Orthophosphate (R01968, EC 3.1.3.5, 3.1.3.89). Catalysed by 5'-nucleotidase: nagD; 5'/3'-nucleotidase: surE; 5'-deoxynucleotidase: yfbR (SbBS512_E2667); 5'-nucleotidase / UDP-sugar diphosphatase: SbBS512_A0223, ushA.
  Deoxyguanosine <=> Guanine. Deoxyguanosine + Orthophosphate <=> Guanine + 2-Deoxy-D-ribose 1-phosphate (R01969, EC 2.4.2.1). Catalysed by purine-nucleoside phosphorylase: deoD.
  GTP <=> dGTP. GTP + Formate <=> dGTP + CO2 + H2O (R11633, EC 1.1.98.6). Catalysed by ribonucleoside-triphosphate reductase (formate): nrdD (SbBS512_E4846).
  Dihydrofolate <=> Folate. Dihydrofolate + NAD+ <=> Folate + NADH + H+ (R02235, EC 1.5.1.3). Catalysed by dihydrofolate reductase: folA.
  Folate <=> Tetrahydrofolate. Tetrahydrofolate + 2 NAD+ <=> Folate + 2 NADH + 2 H+ (R00937, EC 1.5.1.3). Catalysed by dihydrofolate reductase: folA.
  Tetrahydrofolate <=> 10-Formyltetrahydrofolate. 10-Formyltetrahydrofolate + H2O <=> Formate + Tetrahydrofolate (R00944, EC 3.5.1.10). Catalysed by formyltetrahydrofolate deformylase: purU (SbBS512_E1397).
  Folinic acid <=> 5,10-Methenyltetrahydrofolate. ATP + Folinic acid + H+ <=> ADP + Orthophosphate + 5,10-Methenyltetrahydrofolate (R02301, EC 6.3.3.2). Catalysed by 5-formyltetrahydrofolate cyclo-ligase: SbBS512_E3332.
  Tetrahydrofolate <=> 10-Formyltetrahydrofolate. L-Methionyl-tRNA + 10-Formyltetrahydrofolate <=> Tetrahydrofolate + N-Formylmethionyl-tRNA (R03940, EC 2.1.2.9). Catalysed by methionyl-tRNA formyltransferase: fmt (SbBS512_E3672).
  Tetrahydrofolate <=> 5,10-Methenyltetrahydrofolate. 5'-Phosphoribosylglycinamide + 5,10-Methenyltetrahydrofolate + H2O <=> 5'-Phosphoribosyl-N-formylglycinamide + Tetrahydrofolate (R04326, EC 2.1.2.2). Catalysed by phosphoribosylglycinamide formyltransferase 1: purN.
  Folate <=> Tetrahydrofolate. Tetrahydrofolate + 2 NADP+ <=> Folate + 2 NADPH + 2 H+ (R00940, EC 1.5.1.3). Catalysed by dihydrofolate reductase: folA.
  Dihydrofolate <=> Folate. Dihydrofolate + NADP+ <=> Folate + NADPH + H+ (R02236, EC 1.5.1.3). Catalysed by dihydrofolate reductase: folA.
  Hydrogen sulfide <=> Thiosulfate. Thiosulfate + Menaquinol <=> Sulfite + Hydrogen sulfide + Menaquinone (R10149, EC 1.8.5.5). Catalysed by thiosulfate reductase cytochrome b subunit: SbBS512_E1870.
  Thiosulfate <=> Sulfite. Thiosulfate + Cyanide ion <=> Sulfite + Thiocyanate (R01931, EC 2.8.1.1). Catalysed by thiosulfate/3-mercaptopyruvate sulfurtransferase: sseA; thiosulfate sulfurtransferase: glpE (SbBS512_E3807); thiosulfate sulfurtransferase: pspE (SbBS512_E1544).
  P1,P4-Bis(5'-adenosyl)tetraphosphate <=> ADP. P1,P4-Bis(5'-adenosyl)tetraphosphate + H2O <=> 2 ADP (R00125, EC 3.6.1.41). Catalysed by bis(5'-nucleosyl)-tetraphosphatase (symmetrical): apaH (SbBS512_E0043).
  AMP <=> Adenine. AMP + H2O <=> Adenine + D-Ribose 5-phosphate (R00182, EC 3.2.2.4). Catalysed by AMP nucleosidase: amn (SbBS512_E0986); pyrimidine/purine-5'-nucleotide nucleosidase: SbBS512_E3077.
  Adenosine <=> Adenine. Adenosine + Orthophosphate <=> Adenine + alpha-D-Ribose 1-phosphate (R01561, EC 2.4.2.1). Catalysed by purine-nucleoside phosphorylase: deoD; purine-nucleoside/S-methyl-5'-thioadenosine phosphorylase / adenosine deaminase: SbBS512_E2974; purine/pyrimidine-nucleoside phosphorylase: SbBS512_E0308.
  AMP <=> Adenine. AMP + Diphosphate <=> Adenine + 5-Phospho-alpha-D-ribose 1-diphosphate (R00190, EC 2.4.2.7). Catalysed by adenine phosphoribosyltransferase: apt (SbBS512_E0401).
  ATP <=> AMP. ATP + H2O <=> AMP + Diphosphate (R00087, EC 3.6.1.9). Catalysed by nucleoside triphosphate diphosphatase: SbBS512_E3092.
  ATP <=> 3',5'-Cyclic AMP. ATP <=> 3',5'-Cyclic AMP + Diphosphate (R00089, EC 4.6.1.1). Catalysed by adenylate cyclase, class 1: cyaA.
  3',5'-Cyclic AMP <=> AMP. 3',5'-Cyclic AMP + H2O <=> AMP (R00191, EC 3.1.4.53). Catalysed by 3',5'-cyclic-AMP phosphodiesterase: icc (SbBS512_E3465).
  dATP <=> dADP. dATP + Pyruvate <=> dADP + Phosphoenolpyruvate (R01138, EC 2.7.1.40). Catalysed by pyruvate kinase: pykF, pykA.
  dADP <=> dAMP. ATP + dAMP <=> ADP + dADP (R01547, EC 2.7.4.3). Catalysed by adenylate kinase: adk.
  dAMP <=> Deoxyadenosine. dAMP + H2O <=> Deoxyadenosine + Orthophosphate (R02088, EC 3.1.3.5, 3.1.3.89). Catalysed by 5'-nucleotidase: nagD; 5'/3'-nucleotidase: surE; 5'-deoxynucleotidase: yfbR; 5'-nucleotidase / UDP-sugar diphosphatase: SbBS512_A0223, ushA.
  Deoxyadenosine <=> Deoxyinosine. Deoxyadenosine + H2O <=> Deoxyinosine + Ammonia (R02556, EC 3.5.4.4). Catalysed by adenosine deaminase: add.
  Deoxyadenosine <=> Adenine. Deoxyadenosine + Orthophosphate <=> Adenine + 2-Deoxy-D-ribose 1-phosphate (R02557, EC 2.4.2.1). Catalysed by purine-nucleoside phosphorylase: deoD.
  ATP <=> dATP. ATP + Formate <=> dATP + CO2 + H2O (R11634, EC 1.1.98.6). Catalysed by ribonucleoside-triphosphate reductase (formate): nrdD.
  Methanesulfonic acid <=> Sulfite. Methanesulfonic acid + Reduced FMN + Oxygen <=> FMN + Sulfite + H2O + Formaldehyde (R10206, EC 1.14.14.34, 1.14.14.5). Catalysed by FMN reductase: SbBS512_E2381.
  Dimethyl sulfide <=> Dimethyl sulfoxide. Dimethyl sulfide + Menaquinone + H2O <=> Dimethyl sulfoxide + Menaquinol (R09501, EC 1.8.5.3). Catalysed by anaerobic dimethyl sulfoxide reductase subunit B: dmsB_2 (SbBS512_E2433); anaerobic dimethyl sulfoxide reductase subunit C: dmsC1 (SbBS512_E2432).
  L-Methionine <=> L-Methionine S-oxide. L-Methionine + Thioredoxin disulfide + H2O <=> L-Methionine S-oxide + Thioredoxin (R02025, EC 1.8.4.14). Catalysed by L-methionine (R)-S-oxide reductase: SbBS512_E2100.
  1-(5'-Phosphoribosyl)-5-amino-4-imidazolecarboxamide <=> 5-Amino-4-imidazolecarboxyamide. 1-(5'-Phosphoribosyl)-5-amino-4-imidazolecarboxamide + Diphosphate <=> 5-Amino-4-imidazolecarboxyamide + 5-Phospho-alpha-D-ribose 1-diphosphate (R04378, EC 2.4.2.7). Catalysed by adenine phosphoribosyltransferase: apt.
  IMP <=> Inosine. ATP + Inosine <=> ADP + IMP (R01131, EC 2.7.1.73). Catalysed by inosine kinase: gsk.
  Hypoxanthine <=> Adenine. Adenine + H2O <=> Hypoxanthine + Ammonia (R01244, EC 3.5.4.2). Catalysed by adenine deaminase: ade (SbBS512_E4254).
  Hypoxanthine <=> Deoxyinosine. Deoxyinosine + Orthophosphate <=> Hypoxanthine + 2-Deoxy-D-ribose 1-phosphate (R02748, EC 2.4.2.1). Catalysed by purine-nucleoside phosphorylase: deoD.
  IMP <=> Hypoxanthine. IMP + Diphosphate <=> Hypoxanthine + 5-Phospho-alpha-D-ribose 1-diphosphate (R01132, EC 2.4.2.8). Catalysed by hypoxanthine phosphoribosyltransferase: hpt.
  IMP <=> GMP. IMP + Ammonia + NADP+ <=> GMP + NADPH + H+ (R01134, EC 1.7.1.7). Catalysed by GMP reductase: guaC (SbBS512_E0097).
  Dimethylallyl diphosphate <=> tRNA containing 6-isopentenyladenosine. Dimethylallyl diphosphate + tRNA adenine <=> Diphosphate + tRNA containing 6-isopentenyladenosine (R01122, EC 2.5.1.75). Catalysed by tRNA dimethylallyltransferase: miaA (SbBS512_E4702).
  3-Methyl-2-oxobutanoic acid <=> L-Valine. L-Valine + Pyruvate <=> 3-Methyl-2-oxobutanoic acid + L-Alanine (R01215, EC 2.6.1.66). Catalysed by valine--pyruvate aminotransferase: SbBS512_E3950; alanine-synthesizing transaminase: SbBS512_E2666.
  2-Oxobutanoate <=> Propanoyl-CoA. 2-Oxobutanoate + CoA <=> Propanoyl-CoA + Formate (R06987, EC 2.3.1.54). Catalysed by formate C-acetyltransferase: pflB2, pflB1.
  alpha-D-Glucose <=> D-Fructose (R00878, EC 5.3.1.5). Catalysed by xylose isomerase: xylA (SbBS512_E3959).
  D-Fructose <=> D-Fructose 6-phosphate. ATP + D-Fructose <=> ADP + D-Fructose 6-phosphate (R00760, EC 2.7.1.4). Catalysed by fructokinase: SbBS512_E0313.
  D-Fructose 1-phosphate <=> Glycerone phosphate. D-Fructose 1-phosphate <=> Glycerone phosphate + D-Glyceraldehyde (R02568, EC 4.1.2.13). Catalysed by fructose-bisphosphate aldolase, class II: fbaA; fructose-bisphosphate aldolase, class I: fbaB.
  D-Fructose 1-phosphate <=> D-Fructose 1,6-bisphosphate. ATP + D-Fructose 1-phosphate <=> ADP + D-Fructose 1,6-bisphosphate (R13203, EC 2.7.1.56). Catalysed by 1-phosphofructokinase: fruK (SbBS512_E0795).
  D-Mannose <=> D-Mannose 6-phosphate. Protein N(pi)-phospho-L-histidine + D-Mannose <=> Protein histidine + D-Mannose 6-phosphate (R02630, EC 2.7.1.191). Catalysed by mannose PTS system EIIAB component: manX (SbBS512_E2083); mannose PTS system EIIC component: manY (SbBS512_E2084); mannose PTS system EIID component: manZ (SbBS512_E2085).
  D-Fructose <=> D-Fructose 1-phosphate. Protein N(pi)-phospho-L-histidine + D-Fructose <=> Protein histidine + D-Fructose 1-phosphate (R03232, EC 2.7.1.202). Catalysed by fructose PTS system EIIBC or EIIC component: fruA (SbBS512_E0796).
  alpha-D-Glucose <=> beta-D-Glucose (R01602, EC 5.1.3.3). Catalysed by aldose 1-epimerase: galM, SbBS512_E4362.
  beta-D-Glucose <=> beta-D-Glucose 6-phosphate. ATP + beta-D-Glucose <=> ADP + beta-D-Glucose 6-phosphate (R01600, EC 2.7.1.2). Catalysed by glucokinase: glk.
  alpha-D-Glucose 6-phosphate <=> alpha-D-Glucose. Protein N(pi)-phospho-L-histidine + D-Glucose <=> Protein histidine + alpha-D-Glucose 6-phosphate (R02738, EC 2.7.1.199). Catalysed by sugar PTS system EIIA component: crr (SbBS512_E2763); glucose PTS system EIICB or EIICBA component: ptsG (SbBS512_E2223); maltose/glucose PTS system EIICB component: malX (SbBS512_E1809).
  CTP <=> CMP. CTP + H2O <=> CMP + Diphosphate (R00515, EC 3.6.1.9, 3.6.1.-). Catalysed by nucleoside triphosphate diphosphatase: SbBS512_E3092; nucleoside triphosphate pyrophosphatase: maf1 (SbBS512_E3279).
  CMP <=> Cytosine. CMP + H2O <=> Cytosine + D-Ribose 5-phosphate (R00510, EC 3.2.2.10). Catalysed by pyrimidine/purine-5'-nucleotide nucleosidase: SbBS512_E3077.
  CMP <=> Cytidine. CMP + H2O <=> Cytidine + Orthophosphate (R00511, EC 3.1.3.5, 3.1.3.-). Catalysed by 5'-nucleotidase: nagD; 5'/3'-nucleotidase: surE; pyrimidine 5'-nucleotidase: yjjG (SbBS512_E4917); 5'-nucleotidase / UDP-sugar diphosphatase: SbBS512_A0223, ushA.
  Cytidine <=> Uridine. Cytidine + H2O <=> Uridine + Ammonia (R01878, EC 3.5.4.5). Catalysed by cytidine deaminase: cdd (SbBS512_E0828).
  Uridine <=> Uracil. Uridine + H2O <=> Uracil + D-Ribose (R01080, EC 3.2.2.8). Catalysed by pyrimidine-specific ribonucleoside hydrolase: SbBS512_E0598; ribosylpyrimidine nucleosidase: SbBS512_E0804; non-specific riboncleoside hydrolase: rihC (SbBS512_E0034).
  Uracil <=> Pseudouridine 5'-phosphate. Uracil + D-Ribose 5-phosphate <=> Pseudouridine 5'-phosphate + H2O (R01055, EC 4.2.1.70). Catalysed by pseudouridylate synthase: SbBS512_E0800.
  Cytidine <=> Cytosine. Cytidine + H2O <=> Cytosine + D-Ribose (R02137, EC 3.2.2.8). Catalysed by pyrimidine-specific ribonucleoside hydrolase: SbBS512_E0598; ribosylpyrimidine nucleosidase: SbBS512_E0804; non-specific riboncleoside hydrolase: rihC.
  Cytidine <=> Cytosine. Cytidine + Orthophosphate <=> Cytosine + alpha-D-Ribose 1-phosphate (R02296, EC 2.4.2.2). Catalysed by purine/pyrimidine-nucleoside phosphorylase: SbBS512_E0308.
  CMP <=> Cytidine. ATP + Cytidine <=> ADP + CMP (R00513, EC 2.7.1.48). Catalysed by uridine kinase: udk (SbBS512_E1166).
  CMP <=> Cytidine. UTP + Cytidine <=> UDP + CMP (R00516). Catalysed by uridine kinase: udk.
  CMP <=> Cytidine. GTP + Cytidine <=> GDP + CMP (R00517, EC 2.7.1.48). Catalysed by uridine kinase: udk.
  CMP <=> Cytidine. dATP + Cytidine <=> dADP + CMP (R01548). Catalysed by uridine kinase: udk.
  CMP <=> Cytidine. dGTP + Cytidine <=> dGDP + CMP (R02091). Catalysed by uridine kinase: udk.
  CMP <=> Cytidine. dCTP + Cytidine <=> dCDP + CMP (R02371). Catalysed by uridine kinase: udk.
  CMP <=> Cytidine. dUTP + Cytidine <=> dUDP + CMP (R02372). Catalysed by uridine kinase: udk.
  CDP <=> CMP. ATP + CMP <=> ADP + CDP (R00512, EC 2.7.4.25). Catalysed by CMP/dCMP kinase: cmk (SbBS512_E2418).
  dCTP <=> dUTP. dCTP + H2O <=> dUTP + Ammonia (R02325, EC 3.5.4.13). Catalysed by dCTP deaminase: dcd (SbBS512_E1167).
  dUDP <=> dUMP. ATP + dUMP <=> ADP + dUDP (R02098, EC 2.7.4.9). Catalysed by dTMP kinase: tmk.
  dUTP <=> UTP. UTP + Formate <=> dUTP + CO2 + H2O (R11635, EC 1.1.98.6). Catalysed by ribonucleoside-triphosphate reductase (formate): nrdD.
  CTP <=> dCTP. CTP + Formate <=> dCTP + CO2 + H2O (R11636, EC 1.1.98.6). Catalysed by ribonucleoside-triphosphate reductase (formate): nrdD.
  L-Serine <=> D-Serine (R00589, EC 5.1.1.10). Catalysed by amino-acid racemase: SbBS512_E3023.
  D-Serine <=> Pyruvate. D-Serine <=> Pyruvate + Ammonia (R00221, EC 4.3.1.18). Catalysed by D-serine dehydratase: dsdA (SbBS512_E2735).
  L-Serine <=> Dehydroalanine. L-Serine <=> Dehydroalanine + H2O (R00590, EC 4.3.1.17). Catalysed by L-serine dehydratase: sdaA, sdaB, tdcG.
  L-Serine <=> 5,10-Methylenetetrahydromethanopterin. L-Serine + 5,6,7,8-Tetrahydromethanopterin <=> 5,10-Methylenetetrahydromethanopterin + Glycine + H2O (R09099, EC 2.1.2.1). Catalysed by glycine hydroxymethyltransferase: glyA.
  D-Glycerate <=> 2-Hydroxy-3-oxopropanoate. D-Glycerate + NAD+ <=> 2-Hydroxy-3-oxopropanoate + NADH + H+ (R01745, EC 1.1.1.60). Catalysed by 2-hydroxy-3-oxopropionate reductase: garR (SbBS512_E3233).
  D-Glycerate <=> 2-Hydroxy-3-oxopropanoate. D-Glycerate + NADP+ <=> 2-Hydroxy-3-oxopropanoate + NADPH + H+ (R01747, EC 1.1.1.60). Catalysed by 2-hydroxy-3-oxopropionate reductase: garR.
  Chitobiose <=> N-Acetyl-D-glucosamine. Chitobiose + H2O <=> 2 N-Acetyl-D-glucosamine (R00022, EC 3.2.1.52). Catalysed by beta-N-acetylhexosaminidase: nagZ (SbBS512_E2216).
  Uroporphyrinogen I <=> Coproporphyrinogen I. Uroporphyrinogen I <=> Coproporphyrinogen I + 4 CO2 (R04972, EC 4.1.1.37). Catalysed by uroporphyrinogen decarboxylase: hemE.
  Heme <=> Heme O. Heme + H2O + trans,trans-Farnesyl diphosphate <=> Heme O + Diphosphate (R07411, EC 2.5.1.141). Catalysed by heme o synthase: cyoE (SbBS512_E0350).
  Hydroxyproline <=> L-1-Pyrroline-3-hydroxy-5-carboxylate. Hydroxyproline + NAD+ <=> L-1-Pyrroline-3-hydroxy-5-carboxylate + NADH + H+ (R03291, EC 1.5.1.2). Catalysed by pyrroline-5-carboxylate reductase: proC.
  Hydroxyproline <=> L-1-Pyrroline-3-hydroxy-5-carboxylate. Hydroxyproline + NADP+ <=> L-1-Pyrroline-3-hydroxy-5-carboxylate + NADPH + H+ (R03293, EC 1.5.1.2). Catalysed by pyrroline-5-carboxylate reductase: proC.
  alpha-D-Ribose 1-phosphate <=> D-Ribose 5-phosphate (R01057, EC 5.4.2.2, 5.4.2.7). Catalysed by phosphoglucomutase: pgm; phosphopentomutase: SbBS512_E3757, deoB (SbBS512_E4930).
  UMP <=> UTP. UTP + H2O <=> UMP + Diphosphate (R00662, EC 3.6.1.9, 3.6.1.-). Catalysed by nucleoside triphosphate diphosphatase: SbBS512_E3092; nucleoside triphosphate pyrophosphatase: maf1; UTP pyrophosphatase: SbBS512_E3521.
  UMP <=> Uridine. UMP + H2O <=> Uridine + Orthophosphate (R00963, EC 3.1.3.5, 3.1.3.-). Catalysed by 5'-nucleotidase: nagD; 5'/3'-nucleotidase: surE; pyrimidine 5'-nucleotidase: yjjG; 5'-nucleotidase / UDP-sugar diphosphatase: SbBS512_A0223, ushA.
  UMP <=> Uracil. UMP + Diphosphate <=> Uracil + 5-Phospho-alpha-D-ribose 1-diphosphate (R00966, EC 2.4.2.9). Catalysed by uracil phosphoribosyltransferase: upp (SbBS512_E2872).
  UMP <=> Uridine. UTP + Uridine <=> UDP + UMP (R00967). Catalysed by uridine kinase: udk.
  UMP <=> Uridine. GTP + Uridine <=> GDP + UMP (R00968, EC 2.7.1.48). Catalysed by uridine kinase: udk.
  UMP <=> Uridine. ITP + Uridine <=> IDP + UMP (R00970). Catalysed by uridine kinase: udk.
  UMP <=> Uridine. dGTP + Uridine <=> dGDP + UMP (R01880). Catalysed by uridine kinase: udk.
  UMP <=> Uridine. dTTP + Uridine <=> dTDP + UMP (R02097). Catalysed by uridine kinase: udk.
  UMP <=> Uridine. dCTP + Uridine <=> dCDP + UMP (R02327). Catalysed by uridine kinase: udk.
  UMP <=> Uridine. dUTP + Uridine <=> dUDP + UMP (R02332). Catalysed by uridine kinase: udk.
  UMP <=> Uracil. UMP + H2O <=> Uracil + D-Ribose 5-phosphate (R12955, EC 3.2.2.10). Catalysed by pyrimidine/purine-5'-nucleotide nucleosidase: SbBS512_E3077.
  Riboflavin <=> FMN. FMN + H2O <=> Riboflavin + Orthophosphate (R00548, EC 3.1.3.102, 3.1.3.2). Catalysed by 4-phytase / acid phosphatase: appA (SbBS512_E2335); acid phosphatase (class B): aphA (SbBS512_E4569); acid phosphatase (class A): SbBS512_A0006, SbBS512_A0243; FMN hydrolase / 5-amino-6-(5-phospho-D-ribitylamino)uracil phosphatase: ybjI; FMN hydrolase / 5-amino-6-(5-phospho-D-ribitylamino)uracil phosphatase: SbBS512_E4272.
  Thiamin diphosphate <=> Thiamin monophosphate. Thiamin diphosphate + H2O <=> Thiamin monophosphate + Orthophosphate (R00615, EC 3.6.1.-). Catalysed by ribosome biogenesis GTPase / thiamine phosphate phosphatase: rsgA.
  Thiamin diphosphate <=> Thiamin triphosphate. Thiamin diphosphate + ADP <=> Thiamin triphosphate + AMP (R11319, EC 2.7.4.3). Catalysed by adenylate kinase: adk.
  Inositol 1-phosphate <=> myo-Inositol. Inositol 1-phosphate + H2O <=> myo-Inositol + Orthophosphate (R01185, EC 3.1.3.25). Catalysed by myo-inositol-1(or 4)-monophosphatase: suhB.
  Menaquinone <=> Menaquinol. Menaquinone + H+ + NADH <=> Menaquinol + NAD+ (R02964, EC 1.6.5.2). Catalysed by NAD(P)H dehydrogenase (quinone): SbBS512_E4752.
  2-Polyprenyl-6-methoxyphenol <=> 2-Polyprenyl-6-methoxy-1,4-benzoquinone. 2-Polyprenyl-6-methoxyphenol + Oxygen <=> 2-Polyprenyl-6-methoxy-1,4-benzoquinone + H2O (R08773, EC 1.14.13.-). Catalysed by 2-octaprenyl-6-methoxyphenol hydroxylase: ubiH.
  2-Polyprenyl-6-methoxy-1,4-benzoquinone <=> 2-Polyprenyl-3-methyl-6-methoxy-1,4-benzoquinone. 2-Polyprenyl-6-methoxy-1,4-benzoquinone + S-Adenosyl-L-methionine <=> 2-Polyprenyl-3-methyl-6-methoxy-1,4-benzoquinone + S-Adenosyl-L-homocysteine (R08774). Catalysed by demethylmenaquinone methyltransferase / 2-methoxy-6-polyprenyl-1,4-benzoquinol methylase: ubiE.
  2-Polyprenyl-3-methyl-6-methoxy-1,4-benzoquinone <=> 2-Polyprenyl-3-methyl-5-hydroxy-6-methoxy-1,4-benzoquinone. 2-Polyprenyl-3-methyl-6-methoxy-1,4-benzoquinone + Reduced acceptor + Oxygen <=> 2-Polyprenyl-3-methyl-5-hydroxy-6-methoxy-1,4-benzoquinone + Acceptor + H2O (R08775, EC 1.14.13.-). Catalysed by 3-demethoxyubiquinol 3-hydroxylase: ubiF.
  Links Ubiquinol and Ubiquinone. 2 Ubiquinol + Oxygen + 4 H+ <=> 2 Ubiquinone + 2 H2O + 4 H+ (R11325, EC 7.1.1.7). Catalysed by cytochrome bd ubiquinol oxidase subunit I: cydA (SbBS512_E0654), appC (SbBS512_E2337); cytochrome bd ubiquinol oxidase subunit II: cydB1 (SbBS512_E0655), appB (SbBS512_E2336).
  Links Ubiquinol and Ubiquinone. 2 Ubiquinol + Oxygen + 8 H+ <=> 2 Ubiquinone + 2 H2O + 8 H+ (R11335, EC 7.1.1.3). Catalysed by cytochrome o ubiquinol oxidase subunit II: cyoA (SbBS512_E0354); cytochrome o ubiquinol oxidase subunit I: cyoB (SbBS512_E0353).
  meso-2,6-Diaminoheptanedioate <=> UDP-N-acetylmuramoyl-L-alanyl-gamma-D-glutamyl-meso-2,6-diaminopimelate. ATP + UDP-N-acetylmuramoyl-L-alanyl-D-glutamate + meso-2,6-Diaminoheptanedioate <=> ADP + Orthophosphate + UDP-N-acetylmuramoyl-L-alanyl-gamma-D-glutamyl-meso-2,6-diaminopimelate (R02788, EC 6.3.2.13). Catalysed by UDP-N-acetylmuramoyl-L-alanyl-D-glutamate--2,6-diaminopimelate ligase: murE (SbBS512_E0078).
  UDP-N-acetylmuramoyl-L-alanyl-gamma-D-glutamyl-meso-2,6-diaminopimelate <=> UDP-N-acetylmuramoyl-L-alanyl-D-glutamyl-6-carboxy-L-lysyl-D-alanyl-D-alanine. ATP + UDP-N-acetylmuramoyl-L-alanyl-gamma-D-glutamyl-meso-2,6-diaminopimelate + D-Alanyl-D-alanine <=> ADP + Orthophosphate + UDP-N-acetylmuramoyl-L-alanyl-D-glutamyl-6-carboxy-L-lysyl-D-alanyl-D-alanine (R04617, EC 6.3.2.10). Catalysed by UDP-N-acetylmuramoyl-tripeptide--D-alanyl-D-alanine ligase: murF (SbBS512_E0079).
  UDP-N-acetylmuramoyl-L-alanyl-D-glutamyl-6-carboxy-L-lysyl-D-alanyl-D-alanine <=> Undecaprenyl-diphospho-N-acetylmuramoyl-L-alanyl-D-glutamyl-meso-2,6-diaminopimeloyl-D-alanyl-D-alanine. UDP-N-acetylmuramoyl-L-alanyl-D-glutamyl-6-carboxy-L-lysyl-D-alanyl-D-alanine + di-trans,poly-cis-Undecaprenyl phosphate <=> UMP + Undecaprenyl-diphospho-N-acetylmuramoyl-L-alanyl-D-glutamyl-meso-2,6-diaminopimeloyl-D-alanyl-D-alanine (R05630, EC 2.7.8.13). Catalysed by phospho-N-acetylmuramoyl-pentapeptide-transferase: mraY (SbBS512_E0080).
  Undecaprenyl-diphospho-N-acetylmuramoyl-L-alanyl-D-glutamyl-meso-2,6-diaminopimeloyl-D-alanyl-D-alanine <=> Undecaprenyl-diphospho-N-acetylmuramoyl-(N-acetylglucosamine)-L-alanyl-D-glutamyl-meso-2,6-diaminopimeloyl-D-alanyl-D-alanine. Undecaprenyl-diphospho-N-acetylmuramoyl-L-alanyl-D-glutamyl-meso-2,6-diaminopimeloyl-D-alanyl-D-alanine + UDP-N-acetyl-alpha-D-glucosamine <=> Undecaprenyl-diphospho-N-acetylmuramoyl-(N-acetylglucosamine)-L-alanyl-D-glutamyl-meso-2,6-diaminopimeloyl-D-alanyl-D-alanine + UDP (R05032, EC 2.4.1.227). Catalysed by UDP-N-acetylglucosamine--N-acetylmuramyl-(pentapeptide) pyrophosphoryl-undecaprenol N-acetylglucosamine transferase: murG (SbBS512_E0083).
  UDP-glucose <=> D-Glucose 1-phosphate. UDP-glucose + H2O <=> UMP + D-Glucose 1-phosphate (R00287, EC 3.6.1.9). Catalysed by nucleoside triphosphate diphosphatase: SbBS512_E3092.
  Sucrose <=> D-Glucose 1-phosphate. Sucrose + Orthophosphate <=> D-Fructose + D-Glucose 1-phosphate (R00803, EC 2.4.1.7). Catalysed by sucrose phosphorylase: SbBS512_E1549.
  alpha,alpha-Trehalose <=> D-Glucose. alpha,alpha-Trehalose + H2O <=> 2 D-Glucose (R00010, EC 3.2.1.28). Catalysed by alpha,alpha-trehalase: treF (SbBS512_E3922).
  UDP-glucose <=> alpha,alpha'-Trehalose 6-phosphate. UDP-glucose + alpha-D-Glucose 6-phosphate <=> UDP + alpha,alpha'-Trehalose 6-phosphate (R02737, EC 2.4.1.15). Catalysed by trehalose 6-phosphate synthase: otsA (SbBS512_E1021).
  alpha,alpha'-Trehalose 6-phosphate <=> D-Glucose. H2O + alpha,alpha'-Trehalose 6-phosphate <=> D-Glucose + D-Glucose 6-phosphate (R00837, EC 3.2.1.93). Catalysed by trehalose-6-phosphate hydrolase: treC (SbBS512_E4844).
  alpha,alpha'-Trehalose 6-phosphate <=> alpha,alpha-Trehalose. alpha,alpha'-Trehalose 6-phosphate + H2O <=> alpha,alpha-Trehalose + Orthophosphate (R02778, EC 3.1.3.12). Catalysed by trehalose 6-phosphate phosphatase: otsB (SbBS512_E1022).
  UDP-glucose <=> Cellulose. UDP-glucose + Cellulose <=> UDP + Cellulose (R02889, EC 2.4.1.12). Catalysed by cellulose synthase (UDP-forming): bcsA (SbBS512_E3939).
  Cellobiose <=> D-Glucose. Cellobiose + H2O <=> 2 D-Glucose (R00306, EC 3.2.1.21). Catalysed by beta-glucosidase: bglX.
  Cellodextrin <=> Cellobiose. Cellodextrin + (n-2) H2O <=> (n-2) D-Glucose + Cellobiose (R02887, EC 3.2.1.21). Catalysed by beta-glucosidase: bglX.
  beta-D-Glucoside <=> D-Glucose. beta-D-Glucoside + H2O <=> D-Glucose + ROH (R03527, EC 3.2.1.21). Catalysed by beta-glucosidase: bglX.
  D-Glucarate <=> 5-Dehydro-4-deoxy-D-glucarate. D-Glucarate <=> 5-Dehydro-4-deoxy-D-glucarate + H2O (R02752, EC 4.2.1.40). Catalysed by glucarate dehydratase: SbBS512_E3086.
  5-Dehydro-4-deoxy-D-glucarate <=> 2-Hydroxy-3-oxopropanoate. 5-Dehydro-4-deoxy-D-glucarate <=> Pyruvate + 2-Hydroxy-3-oxopropanoate (R02754, EC 4.1.2.20). Catalysed by 2-dehydro-3-deoxyglucarate aldolase: SbBS512_E3232.

This pathway is Metabolic pathways - Shigella boydii CDC 3083-94 (serotype 18).
KEGG pathway sbc01100
